2676752.3 (emmamglass/Gardnerella_Pangenome): Phenylalanine metabolism
Organism: Bifidobacteriaceae bacterium NR044
8 reactions and 10 genes.
The model file names no subsystems; reactions are grouped by the subsystem or pathway that their identifiers have in BiGG, VMH, KEGG or MetaCyc, so a group may be only a fragment of its pathway.
The model names genes by KEGG entries, such as gva:HMPREF0424_0235. These are probably homologs, not this organism's own genes.

- L-Glutamate + Phenylpyruvate <=> 2-Oxoglutarate + L-Phenylalanine in the cytosol. Phenylalanine Transaminase (EC 2.6.1.1, 2.6.1.5, 2.6.1.57), encoded by gva:HMPREF0424_0235 or gva:HMPREF0424_1220.
- Phenylpyruvate <=> enol-Phenylpyruvate in the cytosol. Phenylpyruvate keto-enol-isomerase (EC 5.3.2.1), encoded by tee:Tel_09965.
- Acetaldehyde + NAD + CoA <=> NADH + Acetyl-CoA + H+ in the cytosol. Acetaldehyde Dehydrogenase (Acetylating) (EC 1.2.1.10), encoded by gva:HMPREF0424_0254.
- (E)-Cinnamate + NADH + O2 + H+ => cis-3-(3-Carboxyethenyl)-3,5-cyclohexadiene-1,2-diol + NAD in the cytosol. trans-Cinnamate,NADH:oxygen oxidoreductase (2,3-hydroxylating) (EC 1.14.12.19), encoded by siy:YG5714_0853.
- Phenylpropanoate + NADH + O2 + H+ => cis-3-(3-carboxyethyl)-3,5-cyclohexadiene-1,2-diol + NAD in the cytosol. 3-phenylpropanoate,NADH:oxygen oxidoreductase (2,3-hydroxylating) (EC 1.14.12.19), encoded by siy:YG5714_0853.
- 2-Phenylacetamide + H2O + H+ <=> NH3 + PACT in the cytosol. 2-phenylacetamide amidohydrolase (EC 3.5.1.4), encoded by vei:Veis_0353 or lagg:B0E33_10030.
- PACT + ATP + CoA => Phenylacetyl-CoA + PPi + AMP + 2 H+ in the cytosol. Phenylacetate-Coa Ligase (EC 6.2.1.30), encoded by dwd:DSCW_47150 or dba:Dbac_1405.
- Hippurate + H2O <=> Glycine + Benzoate in the cytosol. N-Benzoylglycine amidohydrolase (EC 3.5.1.32), encoded by paf:PAM18_2040.